Arginine and proline metabolism in Staphylococcus aureus subsp. aureus ST398
Subsystem of 523796.83 (emmamglass/PATHGENN), a genome-scale metabolic model of Staphylococcus aureus subsp. aureus ST398. It holds 33 reactions and 40 genes.
The model file names no subsystems; reactions are grouped by the subsystem or pathway that their identifiers have in BiGG, VMH, KEGG or MetaCyc, so a group may be only a fragment of its pathway.
Identifiers like bac:BamMC406_5161 are KEGG genes, often of other species, which seem to stand in for this genome's matching genes.

reaction | equation | compartment | EC | gene rule | PMID
rxn05124 | gamma-L-Glutamylputrescine + H2O + O2 -> gamma-glutamyl-gamma-butyraldehyde + NH3 + H2O2 | cytosol | 1.4.3.-, 1.4.3.M3 | bac:BamMC406_5161 | -
Acetyl-Coa:Putrescine N-Acetyltransferase | Putrescine + Acetyl-CoA -> N-Acetylputrescine + CoA + H+ | cytosol | 2.3.1.57 | bcu:BCAH820_3210 or lpak:GDS87_22850 or ssp:SSP1903 or osi:DLJ48_06215 or tkr:C7K43_06980 | -
ARGININE-DEIMINASE-RXN | H2O + L-Arginine -> Citrulline + NH3 | cytosol | 3.5.3.6 | sud:ST398NM01_2685 | -
N-(omega)-Hydroxyarginine,NADPH:oxygen oxidoreductase(nitric-oxide-forming) | 2 N-(omega)-Hydroxyarginine + NADPH + 2 O2 <-> 2 H2O + NADP + H+ + 2 Citrulline + 2 NO | cytosol | 1.14.13.165, 1.14.13.39 | toq:HCG51_05865 | -
L-erythro-4-Hydroxyglutamate:2-oxoglutarate aminotransferase | (2S,4R)-2-amino-4-hydroxypentanedioate + 2-Oxoglutarate <-> (2R)-2-hydroxy-4-oxopentanedioate + L-Glutamate | cytosol | 2.6.1.1, 2.6.1.23 | tphg:FUT81_09625 | -
L-Glutamate 5-semialdehyde:NAD+ oxidoreductase | L-Glutamate5-semialdehyde + H2O + NAD <-> NADH + L-Glutamate + 2 H+ | cytosol | 1.2.1.88, 1.5.1.12 | sud:ST398NM01_2605 or let:O77CONTIG1_03057 | -
2-N-acetyl-L-ornithine:L-glutamate N-acetyltransferase | N-Acetylornithine + L-Glutamate <-> N-Acetyl-L-glutamate + Ornithine | cytosol | 2.3.1.35 | sud:ST398NM01_0198 | -
L-Ornithine Ammonia-Lyase (Cyclizing; L-Proline-Forming) | Ornithine -> L-Proline + NH3 | cytosol | 4.3.1.12 | car:cauri_1343 | -
1-pyrroline-5-carboxylate reductase | NADP + L-Proline <-> NADPH + 2 H+ + 1-Pyrroline-5-carboxylate | cytosol | 1.5.1.2 | fpla:A4U99_07255 or aka:TKWG_11425 or sar:SAR1579 | -
1-pyrroline-5-carboxylate reductase | NAD + L-Proline <-> NADH + 2 H+ + 1-Pyrroline-5-carboxylate | cytosol | 1.5.1.2 | fpla:A4U99_07255 or aka:TKWG_11425 or sar:SAR1579 | -
Proline Racemase | L-Proline -> D-Proline | cytosol | 5.1.1.4 | hdi:HDIA_0807 | -
ARGINASE-RXN | H2O + L-Arginine <-> Urea + Ornithine | cytosol | 3.5.3.1 | sud:ST398NM01_2219 | -
L-Ornithine:2-oxo-acid aminotransferase | 2-Oxoglutarate + Ornithine <-> L-Glutamate + L-Glutamate5-semialdehyde | cytosol | 2.6.1.13 | sud:ST398NM01_0200 or sug:SAPIG0940 | -
Amino-Acid N-Acetyltransferase | Acetyl-CoA + L-Glutamate -> CoA + H+ + N-Acetyl-L-glutamate | cytosol | 2.3.1.1 | sud:ST398NM01_0198 or psuu:Psuf_024680 | -
ACETYLGLUTKIN-RXN | ATP + N-Acetyl-L-glutamate <-> ADP + n-acetylglutamyl-phosphate | cytosol | 2.7.2.8 | sud:ST398NM01_0196 | -
N-Acetyl-G-Glutamyl-Phosphate Reductase, Irreversible, Mitochondrial | n-acetylglutamyl-phosphate + NADPH + H+ <-> 2-Acetamido-5-oxopentanoate + NADP + Phosphate | cytosol | 1.2.1.38 | sud:ST398NM01_0199 | -
Carbamoyl-phosphate:L-ornithine carbamoyltransferase | Ornithine + Carbamoylphosphate -> Phosphate + H+ + Citrulline | cytosol | 2.1.3.3 | sam:MW1050 or sam:MW2555 | -
Urea:carbon-dioxide ligase (ADP-forming) | ATP + Urea + H2CO3 <-> ADP + Phosphate + H+ + Allophanate | cytosol | 6.3.4.6 | thw:BMG03_12635 | -
Urea-1-carboxylate amidohydrolase | Allophanate + H2O + 3 H+ -> 2 CO2 + 2 NH3 | cytosol | 3.5.1.54 | psb:Psyr_2720 or acb:A1S_1269 or ndp:E2C04_14660 or rle:pRL100433 | -
N4-Acetylaminobutanal:NAD+ oxidoreductase | N4-Acetylaminobutanal + H2O + NAD <-> 4-Acetamidobutanoate + NADH + 2 H+ | cytosol | 1.2.1.3 | sud:ST398NM01_0181 or sar:SAR2013 or sud:ST398NM01_2164 | -
4-Aminobutyraldehyde:NAD+ oxidoreductase | 4-Aminobutanal + H2O + NADP <-> GABA + NADPH + 2 H+ | cytosol | 1.2.1.3 | sud:ST398NM01_0181 or sar:SAR2013 or sud:ST398NM01_2164 | -
1-pyrroline dehydrogenase | H2O + NAD + 4-Aminobutanal <-> NADH + 2 H+ + GABA | cytosol | 1.2.1.-, 1.2.1.19, 1.2.1.3 | sud:ST398NM01_0181 or sar:SAR2013 or sud:ST398NM01_2164 | -
Creatinine amidohydrolase | Creatinine + H2O <-> Creatine | cytosol | 3.5.2.10 | crs:FQB35_12790 | -
HPROa | trans-4-Hydroxy-L-proline + NAD <-> 3-Hydroxy-L-1-pyrroline-5-carboxylate + NADH + 2 H+ | cytosol | 1.5.1.2 | fpla:A4U99_07255 or aka:TKWG_11425 or sar:SAR1579 | -
L-hydroxyproline dehydrogenase (NADP) | NADP + trans-4-Hydroxy-L-proline <-> NADPH + 2 H+ + 3-Hydroxy-L-1-pyrroline-5-carboxylate | cytosol | 1.5.1.2 | fpla:A4U99_07255 or aka:TKWG_11425 or sar:SAR1579 | -
L-Arginine,NADPH:oxygen oxidoreductase (nitric-oxide-forming) | 3 NADPH + 4 O2 + 2 L-Arginine + H+ -> 2 NO + 4 H2O + 3 NADP + 2 Citrulline | cytosol | 1.14.13.39 | toq:HCG51_05865 | -
L-Arginine,Nadph:Oxygen Oxidoreductase (N-(Omega)-Hydroxyarginine-Forming) | NADPH + O2 + L-Arginine + H+ -> H2O + NADP + N-(omega)-Hydroxyarginine | cytosol | 1.14.13.39 | toq:HCG51_05865 | -
Creatinine iminohydrolase | H2O + H+ + Creatinine <-> N-Methylhydantoin + NH3 | cytosol | 3.5.4.1, 3.5.4.21 | sfa:Sfla_2548 | -
4-Guanidinobutanamide amidohydrolase | 4-Guanidinobutanamide + H2O -> 4-Guanidinobutanoate + NH3 | cytosol | 3.5.1.4 | lagg:B0E33_10030 or vei:Veis_0353 | -
Atp:L-Arginine Nomega-Phosphotransferase | ATP + L-Arginine <-> Phosphoarginine + ADP + H+ | cytosol | 2.7.3.3 | alp:LPB137_00180 | -
D-Aspartate:2-oxoglutarate aminotransferase | D-Aspartate + 4-Hydroxy-2-oxoglutarate <-> Oxaloacetate + 4-Hydroxy-L-glutamate | cytosol | 2.6.1.21 | sam:MW1693 | -
L-erythro-4-Hydroxyglutamate:NAD+ oxidoreductase | 4-Hydroxy-L-glutamate + NADH + 2 H+ <-> L-4-Hydroxyglutamatesemialdehyde + H2O + NAD | cytosol | 1.5.1.12, 1.5.99.8 | sud:ST398NM01_2605 or let:O77CONTIG1_03057 | -
ARGDC | L-Arginine + H+ <-> Agmatine + CO2 | cytosol | 4.1.1.19 | spor:SporoP33_09465 | -